One subsystem of KBase model GCF_000010145.1, a genome-scale metabolic model of Limosilactobacillus fermentum IFO 3956: 11 reactions and 6 genes.
The model file names no subsystems; reactions are grouped by the subsystem or pathway that their identifiers have in BiGG, VMH, KEGG or MetaCyc, so a group may be only a fragment of its pathway.

- H2O + GTP => Formamidopyrimidine nucleoside triphosphate in the cytosol. GTP 8,9-hydrolase (EC 3.5.4.16), encoded by LAF_RS07570.
- H2O + Formamidopyrimidine nucleoside triphosphate <=> Formate + H+ + 2,5-Diaminopyrimidine nucleoside triphosphate in the cytosol. formamidopyrimidine nucleoside triphosphate amidohydrolase (EC 3.5.4.16), encoded by LAF_RS07570.
- 2,5-Diaminopyrimidine nucleoside triphosphate <=> 2,5-Diamino-6-(5'-triphosphoryl-3',4'-trihydroxy-2'-oxopentyl)- amino-4-oxopyrimidine in the cytosol. 2,5-Diaminopyrimidine nucleoside triphosphate mutase (EC 3.5.4.16), encoded by LAF_RS07570.
- 2,5-Diamino-6-(5'-triphosphoryl-3',4'-trihydroxy-2'-oxopentyl)- amino-4-oxopyrimidine => H2O + 7,8-Dihydroneopterin 3'-triphosphate in the cytosol. 2-Amino-4-hydroxy-6-(erythro-1,2,3-trihydroxypropyl) dihydropteridine triphosphate hydrolase (EC 3.5.4.16), encoded by LAF_RS07570.
- 3 H2O + 7,8-Dihydroneopterin 3'-triphosphate => 3 Phosphate + 3 H+ + Dihydroneopterin in the cytosol. 2-Amino-4-hydroxy-6-(erythro-1,2,3-trihydroxypropyl) dihydropteridine triphosphate phosphohydrolase (alkaline optimum) (EC 3.1.3.1), no gene assigned.
- Dihydroneopterin <=> Glycolaldehyde + 6-hydroxymethyl dihydropterin in the cytosol. 2-amino-4-hydroxy-6-(D-erythro-1,2,3-trihydroxypropyl)-7,8-dihydropteridine glycolaldehyde-lyase (EC 4.1.2.25), encoded by LAF_RS07580.
- ATP + 6-hydroxymethyl dihydropterin <=> AMP + H+ + 2-Amino-4-hydroxy-6-hydroxymethyl-7-8-dihydropteridinediphosphate in the cytosol. ATP:2-amino-4-hydroxy-6-hydroxymethyl-7,8-dihydropteridine 6'-pyrophosphotransferase (EC 2.7.6.3), encoded by LAF_RS07575.
- ABEE + 2-Amino-4-hydroxy-6-hydroxymethyl-7-8-dihydropteridinediphosphate => PPi + H+ + Dihydropteroate in the cytosol. 2-amino-4-hydroxy-6-hydroxymethyl-7,8-dihydropteridine-diphosphate:4-aminobenzoate 2-amino-4-hydroxydihydropteridine-6-methenyltransferase (EC 2.5.1.15), encoded by LAF_RS07555.
- ABEE + 6-hydroxymethyl dihydropterin <=> H2O + Dihydropteroate in the cytosol. 2-amino-4-hydroxy-6-hydroxymethyl-7,8-dihydropteridine:4-aminobenzoate 2-amino-4-hydroxydihydropteridine-6-methenyltransferase (EC 2.5.1.15), encoded by LAF_RS07555.
- ATP + L-Glutamate + Dihydropteroate => ADP + Phosphate + H+ + Dihydrofolate in the cytosol. 7,8-dihydropteroate:L-glutamate ligase (ADP-forming) (EC 6.3.2.12, 6.3.2.17), encoded by LAF_RS07565 and LAF_RS02895.
- ATP + L-Glutamate + Tetrahydrofolate => ADP + Phosphate + H+ + THF-L-glutamate in the cytosol. Tetrahydrofolate:L-glutamate gamma-ligase (ADP-forming) (EC 6.3.2.17), encoded by LAF_RS07565 and LAF_RS02895.

Genes: LAF_RS07555, LAF_RS07580, LAF_RS07570, LAF_RS07575, LAF_RS07565, LAF_RS02895

Subsystem: Folate biosynthesis